Cardiolipin Biosynthesis CL(a-13:0/a-17:0/i-19:0/25:0) (SMP0366464)

Organism: Homo sapiens
Category: Metabolite Pathway / Metabolic

Summary
Cardiolipin (CL) is an important component of the inner mitochondrial membrane where it constitutes about 20% of the total lipid composition. It is essential for the optimal function of numerous enzymes that are involved in mitochondrial energy metabolism (Wikipedia). Cardiolipin biosynthesis occurs mainly in the mitochondria, but there also exists an alternative synthesis route for CDP-diacylglycerol that takes place in the endoplasmic reticulum. This second route may supplement this pathway. All membrane-localized enzymes are coloured dark green in the image. First, dihydroxyacetone phosphate (or glycerone phosphate) from glycolysis is used by the cytosolic enzyme glycerol-3-phosphate dehydrogenase [NAD(+)] to synthesize sn-glycerol 3-phosphate. Second, the mitochondrial outer membrane enzyme glycerol-3-phosphate acyltransferase esterifies an acyl-group to the sn-1 position of sn-glycerol 3-phosphate to form 1-acyl-sn-glycerol 3-phosphate (lysophosphatidic acid or LPA). Third, the enzyme 1-acyl-sn-glycerol-3-phosphate acyltransferase converts LPA into phosphatidic acid (PA or 1,2-diacyl-sn-glycerol 3-phosphate) by esterifying an acyl-group to the sn-2 position of the glycerol backbone. PA is then transferred to the inner mitochondrial membrane to continue cardiolipin synthesis. Fourth, magnesium-dependent phosphatidate cytidylyltransferase catalyzes the conversion of PA into CDP-diacylglycerol. Fifth, CDP-diacylglycerol--glycerol-3-phosphate 3-phosphatidyltransferase synthesizes phosphatidylglycerophosphate (PGP). Sixth, phosphatidylglycerophosphatase and protein-tyrosine phosphatase dephosphorylates PGP to form phosphatidylglycerol (PG). Last, cardiolipin synthase catalyzes the synthesis of cardiolipin by transferring a phosphatidyl group from a second CDP-diacylglycerol to PG. It requires a divalent metal cation cofactor.

Proteins
Glycerol-3-phosphate dehydrogenase [NAD(+)], cytoplasmic (GPD1, P21695); 1-Acyl-sn-glycerol-3-phosphate acyltransferase epsilon (AGPAT5, Q9NUQ2); Phosphatidate cytidylyltransferase 2 (CDS2, O95674); CDP-diacylglycerol--glycerol-3-phosphate 3-phosphatidyltransferase, mitochondrial (PGS1, Q32NB8); Phosphatidylglycerophosphatase and protein-tyrosine phosphatase 1 (PTPMT1, Q8WUK0); Cardiolipin synthase (CRLS1, Q9UJA2); Glycerol-3-phosphate acyltransferase

Genes in the diagram
GPAM

Metabolites
Anteisoheptadecanoyl-CoA; Anteisotridecanoyl-CoA; CDP-DG(a-13:0/a-17:0); Coenzyme A; Cytidine monophosphate; Cytidine triphosphate; Dihydroxyacetone phosphate; Glycerol 3-phosphate; Hydrogen Ion; LysoPA(a-13:0/0:0); NAD; NADH; PA(a-13:0/a-17:0); PG(16:0/16:0); PGP(a-13:0/a-17:0); Phosphate; Pyrophosphate; Water

Reactions among these elements
1. Dihydroxyacetone phosphate + NADH => Glycerol 3-phosphate + NAD; catalysed by Glycerol-3-phosphate dehydrogenase [NAD(+)], cytoplasmic (GPD1)
2. Anteisotridecanoyl-CoA + Glycerol 3-phosphate => Coenzyme A + LysoPA(a-13:0/0:0); catalysed by Glycerol-3-phosphate acyltransferase (GPAM)
3. LysoPA(a-13:0/0:0) + Anteisoheptadecanoyl-CoA => PA(a-13:0/a-17:0) + Coenzyme A; catalysed by 1-Acyl-sn-glycerol-3-phosphate acyltransferase epsilon (AGPAT5)
4. Cytidine triphosphate + PA(a-13:0/a-17:0) => Pyrophosphate + CDP-DG(a-13:0/a-17:0); catalysed by Phosphatidate cytidylyltransferase 2 (CDS2)
5. CDP-DG(a-13:0/a-17:0) + Glycerol 3-phosphate => PGP(a-13:0/a-17:0) + Cytidine monophosphate; catalysed by CDP-diacylglycerol--glycerol-3-phosphate 3-phosphatidyltransferase, mitochondrial (PGS1)

References
PMID 16678169, PMID 21173190, PMID 22409430, PMID 18238778, PMID 16460752, PMID 24549054, PMID 7772607, PMID 14702039, PMID 17974005